Transport reactions in Homo sapiens (part 16 of 22)
Subsystem of blankName (saracardoso/Metabolic_Models), a genome-scale metabolic model of Homo sapiens. It holds 4034 reactions and 586 genes.

- 13(S)-HPODE [cytosol] <-> 13(S)-HPODE [extracellular]. Transport of 13(S)-HPODE, Diffusion, no gene assigned.
- 5(S)-HETE [cytosol] + ATP [cytosol] + H2O [cytosol] -> ADP [cytosol] + H+ [cytosol] + Pi [cytosol] + 5(S)-HETE [extracellular]. Transport of 5(S)-HETE, Active Transport, no gene assigned. PMID 9831619, 5555776, 23104810. Closed in the default model.
- 5(S)-HETE [cytosol] <-> 5(S)-HETE [extracellular]. Transport of 5(S)-HETE, Diffusion, no gene assigned.
- ATP [cytosol] + H2O [cytosol] + taurodeoxycholate [cytosol] -> ADP [cytosol] + H+ [cytosol] + Pi [cytosol] + taurodeoxycholate [extracellular]. Transport of Taurodeoxycholate, encoded by ABCB11 or ABCC3 or ABCC11. Rhea 50081, 50080. Closed in the default model.
- prostaglandin A2 [mitochondria] -> prostaglandin A2 [cytosol]. Transport of Prostaglandin A2, Intracellular, no gene assigned. Closed in the default model.
- prostaglandin J2 [cytosol] -> prostaglandin J2 [extracellular]. Transport of Prostaglandin J2, Diffusion, no gene assigned. Closed in the default model.
- H+ [cytosol] + lipoxin A4 [cytosol] <-> H+ [extracellular] + lipoxin A4 [extracellular]. Transport of Lipoxin A4, Proton Symport, no gene assigned. PMID 7810593.
- H+ [cytosol] + lipoxin B4 [cytosol] -> H+ [extracellular] + lipoxin B4 [extracellular]. Transport of Lipoxin B4, Proton Symport, no gene assigned. PMID 7810593. Closed in the default model.
- anandamide [cytosol] <-> anandamide [extracellular]. Transport of Anandamide, Diffusion, no gene assigned. PMID 15979096, 15930521.
- 5,6-EET [cytosol] + ATP [cytosol] + H2O [cytosol] -> ADP [cytosol] + H+ [cytosol] + Pi [cytosol] + 5,6-EET [extracellular]. Transport of 5, 6-EET, Active Transport, no gene assigned. PMID 9831619, 5555776, 23104810. Closed in the default model.
- 5,6-EET [cytosol] <-> 5,6-EET [extracellular]. Transport of 5, 6-EET, Diffusion, no gene assigned.
- 8,9-EET [cytosol] <-> 8,9-EET [extracellular]. Transport of 8, 9-EET, Diffusion, no gene assigned.
- 8,9-EET [cytosol] + ATP [cytosol] + H2O [cytosol] -> ADP [cytosol] + H+ [cytosol] + Pi [cytosol] + 8,9-EET [extracellular]. Transport of 8, 9-EET, Active Transport, no gene assigned. PMID 9831619, 5555776, 23104810. Closed in the default model.
- 9(10)-EpOME [cytosol] + ATP [cytosol] + H2O [cytosol] -> ADP [cytosol] + H+ [cytosol] + Pi [cytosol] + 9(10)-EpOME [extracellular]. Transport of 9 (10)-Epome, Active Transport, no gene assigned. PMID 9831619, 5555776, 23104810. Closed in the default model.
- 9(10)-EpOME [cytosol] <-> 9(10)-EpOME [extracellular]. Transport of 9 (10)-Epome, Diffusion, no gene assigned.
- 12(13)-EpOME [cytosol] + ATP [cytosol] + H2O [cytosol] -> ADP [cytosol] + H+ [cytosol] + Pi [cytosol] + 12(13)-EpOME [extracellular]. Transport of 12 (13)-Epome, FATP, no gene assigned. PMID 9831619, 5555776, 23104810. Closed in the default model.
- 12(13)-EpOME [cytosol] <-> 12(13)-EpOME [extracellular]. Transport of 12 (13)-Epome, Diffusion, no gene assigned.
- 6-oxo-prostaglandin F1alpha [endoplasmic reticulum] -> 6-oxo-prostaglandin F1alpha [cytosol]. Transport of 6-Oxo-Prostaglandin F1Alpha, Intracellular, no gene assigned. Closed in the default model.
- ATP [cytosol] + H2O [cytosol] + 5beta-cholestane-3alpha,7alpha,12alpha,24s,25-pentol [cytosol] -> ADP [cytosol] + H+ [cytosol] + Pi [cytosol] + 5beta-cholestane-3alpha,7alpha,12alpha,24s,25-pentol [extracellular]. Transport of 5Beta-Cholestane-3Alpha, 7Alpha, 12Alpha, 24S, 25-Pentol, Active Transport, encoded by ABCB11 or ABCC3 or ABCC11. Closed in the default model.
- ATP [cytosol] + H2O [cytosol] + 8-Dehydrocholesterol [cytosol] -> ADP [cytosol] + H+ [cytosol] + Pi [cytosol] + 8-Dehydrocholesterol [extracellular]. Active Transport of 8-Dehydrocholesterol, no gene assigned. Closed in the default model.
- 8-Dehydrocholesterol [cytosol] -> 8-Dehydrocholesterol [extracellular]. Transport of 8-Dehydrocholesterol, Diffusion, no gene assigned. Closed in the default model.
- N-acetyl-L-alanine [cytosol] -> N-acetyl-L-alanine [extracellular]. Transport of Acetyl-Alanine, no gene assigned. Closed in the default model.
- N-acetyl-L-asparagine [cytosol] -> N-acetyl-L-asparagine [extracellular]. Transport of N-Acetyl-L-Asparagine, no gene assigned. Closed in the default model.
- beta-hydroxy-beta-methylbutyrate [cytosol] <-> beta-hydroxy-beta-methylbutyrate [extracellular]. Transport for Beta-Hydroxy-Beta-Methylbutyrate, no gene assigned.
- 6-trans-LTB4 [cytosol] + ATP [cytosol] + H2O [cytosol] -> ADP [cytosol] + H+ [cytosol] + Pi [cytosol] + 6-trans-LTB4 [extracellular]. Transport of 6-Trans-Leukotriene B4, Active Transport, no gene assigned. PMID 7966417.
- ATP [cytosol] + H2O [cytosol] + Cis,Cis-11,14-Eicosadienoic Acid [cytosol] -> ADP [cytosol] + H+ [cytosol] + Pi [cytosol] + Cis,Cis-11,14-Eicosadienoic Acid [extracellular]. Transport of Cis, Cis-11, 14-Eicosadienoyl Coenzyme A, Active Transport, no gene assigned. PMID 24653705, 9831619, 5555776, 23104810. Closed in the default model.
- Cis,Cis-11,14-Eicosadienoic Acid [cytosol] <-> Cis,Cis-11,14-Eicosadienoic Acid [extracellular]. Transport of Cis, Cis-11, 14-Eicosadienoyl Coenzyme A, Diffusion, no gene assigned.
- androsterone sulfate [cytosol] <-> androsterone sulfate [extracellular]. Transport of Androsterone Sulfate, no gene assigned. PMID 20649839, 16317684.
- 5,12,20-TriHETE [cytosol] + ATP [cytosol] + H2O [cytosol] -> ADP [cytosol] + H+ [cytosol] + Pi [cytosol] + 5,12,20-TriHETE [extracellular]. Transport of 5, 12, 20-Trihete, Active Transport, no gene assigned. PMID 7966417. Closed in the default model.
- ATP [cytosol] + H2O [cytosol] + leukotriene B5 [cytosol] -> ADP [cytosol] + H+ [cytosol] + Pi [cytosol] + leukotriene B5 [extracellular]. Transport of Leukotriene B5, Active Transport, no gene assigned. PMID 7966417.
- cortisone [endoplasmic reticulum] -> cortisone [cytosol]. Intracellular Transport of Cortisone, no gene assigned. PMID 20649839, 16317684. Closed in the default model.
- cortisone [cytosol] <-> cortisone [extracellular]. Extracellular Transport of Cortisone, no gene assigned. PMID 20649839, 16317684.
- ATP [cytosol] + H2O [cytosol] + Dodecanedioic Acid [cytosol] -> ADP [cytosol] + H+ [cytosol] + Pi [cytosol] + Dodecanedioic Acid [extracellular]. Transport of Dodecanedioic Acid by FATP, no gene assigned. PMID 24653705, 9831619, 5555776, 23104810. Closed in the default model.
- Dodecanedioic Acid [cytosol] <-> Dodecanedioic Acid [extracellular]. Transport of Dodecanedioic Acid by Diffusion, no gene assigned.
- N-formimino-L-glutamate [cytosol] -> N-formimino-L-glutamate [extracellular]. Transport of N-Formimidoyl-L-Glutamate, no gene assigned. Closed in the default model.
- galactitol [cytosol] <-> galactitol [extracellular]. Transport of Galactitol, no gene assigned. Rhea 33146, 33143.
- 2 H+ [cytosol] + Glycerol 2-Phosphate [cytosol] -> 2 H+ [extracellular] + Glycerol 2-Phosphate [extracellular]. Transport of Glycerol-2-Phosphate, no gene assigned. Closed in the default model.
- methylmalonate [cytosol] + Pi [extracellular] -> Pi [cytosol] + methylmalonate [extracellular]. Transport of Methylmalonate, Antiport with Phsophate, no gene assigned. PMID 18213522. Closed in the default model.
- ATP [cytosol] + H2O [cytosol] + Hexadecanediocacid [cytosol] -> ADP [cytosol] + H+ [cytosol] + Pi [cytosol] + Hexadecanediocacid [extracellular]. Transport of Hexadecanediocacid by FATP, no gene assigned. PMID 24653705, 9831619, 5555776, 23104810. Closed in the default model.
- Hexadecanediocacid [cytosol] <-> Hexadecanediocacid [extracellular]. Transport of Hexadecanediocacid by Diffusion, no gene assigned. PMID 10331655, 11478366.
- homogentisate [cytosol] <-> homogentisate [extracellular]. Transport of Homogentisate, no gene assigned.
- Homocitrulline [cytosol] <-> Homocitrulline [extracellular]. Transport of Homocitrulline, no gene assigned.
- H+ [extracellular] + 3-(3-Hydroxy-Phenyl)Propionate [extracellular] <-> H+ [cytosol] + 3-(3-Hydroxy-Phenyl)Propionate [cytosol]. 3- (3-Hydroxyphenyl)Propionate Transport via Proton Symport, Reversible into Caco 2 Cells, no gene assigned. PMID 15479001, 12663291, 12739169. MetaNetX MNXR100696.
- hexanoyl-CoA [peroxisome] -> hexanoyl-CoA [cytosol]. Transport of Hexanoate, Peroxisome, no gene assigned. Closed in the default model.
- hexanoyl-CoA [cytosol] <-> hexanoyl-CoA [mitochondria]. MAR00169, encoded by DBI.
- hexanoyl-CoA [cytosol] <-> hexanoyl-CoA [extracellular]. Transport of Hexanoate, Cytosol, no gene assigned.
- 20-COOH-LTB4 [cytosol] + ATP [cytosol] + H2O [cytosol] -> ADP [cytosol] + H+ [cytosol] + Pi [cytosol] + 20-COOH-LTB4 [extracellular]. Transport of W-Carboxy Leukotriene B4, Active Transport, no gene assigned. PMID 7966417. Closed in the default model.
- 20-OH-LTB4 [endoplasmic reticulum] + ATP [endoplasmic reticulum] + H2O [endoplasmic reticulum] -> 20-OH-LTB4 [cytosol] + ADP [endoplasmic reticulum] + H+ [endoplasmic reticulum] + Pi [endoplasmic reticulum]. Transport of W-Hydroxyl Leukotriene B4, Intracellular Transport, no gene assigned. PMID 7966417. Closed in the default model.
- 20-OH-LTB4 [cytosol] + ATP [cytosol] + H2O [cytosol] -> ADP [cytosol] + H+ [cytosol] + Pi [cytosol] + 20-OH-LTB4 [extracellular]. Transport of W-Hydroxyl Leukotriene B4, Active Transport, no gene assigned. PMID 7966417. Closed in the default model.
- Na+ [cytosol] + L-pipecolate [cytosol] <-> Na+ [extracellular] + L-pipecolate [extracellular]. Transport of L-Pipecolic Acid by Sodium Symport, Extracellular, no gene assigned. PMID 7464982.
- Na+ [cytosol] + L-pipecolate [cytosol] <-> L-pipecolate [peroxisome] + Na+ [peroxisome]. Transport of L-Pipecolic Acid by Sodium Symport, Intracellular, no gene assigned. PMID 7464982.
- ATP [cytosol] + H2O [cytosol] + lathosterol [cytosol] -> ADP [cytosol] + H+ [cytosol] + Pi [cytosol] + lathosterol [extracellular]. Transport of Lathosterol, Energy Dependant, no gene assigned. Closed in the default model.
- lathosterol [cytosol] <-> lathosterol [extracellular]. Transport of Lathosterol, Diffusion, no gene assigned.
- (R)-mevalonate [cytosol] <-> (R)-mevalonate [extracellular]. Transport of (R)-Mevalonate, no gene assigned. PMID 3643925.
- N-(omega)-hydroxyarginine [cytosol] -> N-(omega)-hydroxyarginine [extracellular]. Transport of N- (Omega)-Hydroxyarginine, Diffusion, no gene assigned. Closed in the default model.
- phenylacetate [cytosol] <-> phenylacetate [extracellular]. Transport of Phenylacetate by Diffusion, no gene assigned.
- L-hydroxylysine [cytosol] <-> L-hydroxylysine [extracellular]. Transport of Erythro-5-Hydroxy-L-Lysinium, Diffusion, no gene assigned.
- 3-phosphoserine [cytosol] <-> 3-phosphoserine [extracellular]. Transport of O-Phospho-L-Serine, Diffusion, no gene assigned.
- saccharopine [cytosol] -> saccharopine [mitochondria]. Transport of L-Saccharopinate, Intracellular, no gene assigned. Closed in the default model.
- saccharopine [cytosol] -> saccharopine [extracellular]. Transport of L-Saccharopinate, Extracellular, no gene assigned. Closed in the default model.
- Sebacicacid [cytosol] <-> Sebacicacid [extracellular]. Transport of Sebacic Acid by Diffusion, no gene assigned. PMID 20086080, 16829065, 19801636, 10446294.
- Suberic Acid [cytosol] <-> Suberic Acid [extracellular]. Transport of Suberic Acid by Diffusion, no gene assigned. PMID 20086080, 16829065, 19801636, 10446294.
- ATP [cytosol] + H2O [cytosol] + Cia-5,8, Tetradecadienoic Acid [cytosol] -> ADP [cytosol] + H+ [cytosol] + Pi [cytosol] + Cia-5,8, Tetradecadienoic Acid [extracellular]. Transport of Cis-5, 8-Tetradecadienoic Acid, Active Transport, no gene assigned. PMID 24653705, 9831619, 5555776, 23104810. Closed in the default model.
- Cia-5,8, Tetradecadienoic Acid [cytosol] -> Cia-5,8, Tetradecadienoic Acid [extracellular]. Transport of Cis-5, 8-Tetradecadienoic Acid, Diffusion, no gene assigned. Closed in the default model.
- ATP [cytosol] + H2O [cytosol] + threonate [cytosol] -> ADP [cytosol] + H+ [cytosol] + Pi [cytosol] + threonate [extracellular]. Transport of L-Threonate by Active Transport, no gene assigned. PMID 10420182. Closed in the default model.
- urocanate [cytosol] <-> urocanate [extracellular]. Transport of Urocanate, no gene assigned.
- 10-HETE [endoplasmic reticulum] + ATP [endoplasmic reticulum] + H2O [endoplasmic reticulum] -> 10-HETE [cytosol] + ADP [endoplasmic reticulum] + H+ [endoplasmic reticulum] + Pi [endoplasmic reticulum]. Transport of W-Hydroxyl Arachidonic Acid, Intracellular, no gene assigned. PMID 24653705, 9831619, 5555776, 23104810. Closed in the default model.
- Acetyl Isoleucine (Chemspider Id: 9964364) [mitochondria] -> Acetyl Isoleucine (Chemspider Id: 9964364) [cytosol]. Transport of Acetyl Isoleucine, Intracellular, no gene assigned. Closed in the default model.
- Acetyl Isoleucine (Chemspider Id: 9964364) [cytosol] -> Acetyl Isoleucine (Chemspider Id: 9964364) [extracellular]. Transport of Acetyl Isoleucine, Extracellular, no gene assigned. Closed in the default model.
- N-Acetylleucine [mitochondria] -> N-Acetylleucine [cytosol]. Transport of Acetyl Leucine, Intracellular, no gene assigned. Closed in the default model.
- N-Acetylleucine [cytosol] -> N-Acetylleucine [extracellular]. Transport of Acetyl Leucine, Extracellular, no gene assigned. Closed in the default model.
- Acetylhomoserine [mitochondria] -> Acetylhomoserine [cytosol]. Transport of Acetyl Homoserine, Intracellular, no gene assigned. Closed in the default model.
- Acetylhomoserine [cytosol] -> Acetylhomoserine [extracellular]. Transport of Acetyl Homoserine, Extracellular, no gene assigned. Closed in the default model.
- Phenylacetylglycine_phacgly [cytosol] -> Phenylacetylglycine_phacgly [extracellular]. Transport of Phenylacetylglycine, Extracellular, no gene assigned. Closed in the default model.
- ATP [cytosol] + estriol [cytosol] + H2O [cytosol] -> ADP [cytosol] + estriol [extracellular] + H+ [cytosol] + Pi [cytosol]. Transport of Estriol, no gene assigned. PMID 19489700. Closed in the default model.
- P-Cresol [extracellular] -> P-Cresol [cytosol]. P-Cresol Uptake into the Liver, no gene assigned. PMID 21343587. Closed in the default model.
- trehalose [extracellular] -> trehalose [cytosol]. Transport of Trehalose, Reversible, no gene assigned. PMID 12065209. Closed in the default model.
- 16alpha-hydroxyestrone [cytosol] <-> 16alpha-hydroxyestrone [extracellular]. Transport of 16Alpha-Hydroxyestrone, no gene assigned. PMID 24870542.
- maltotetraose [extracellular] <-> maltotetraose [cytosol]. Transport of Maltotetraose, Reversible, no gene assigned. PMID 24870542. MetaNetX MNXR101361.
- dihydrobiopterin [cytosol] <-> dihydrobiopterin [extracellular]. Transport of 6,7-Dihydrobiopterin, no gene assigned. PMID 24870542.
- H+ [extracellular] + Alanyl-Arginyl-Cysteine [extracellular] -> H+ [cytosol] + Alanyl-Arginyl-Cysteine [cytosol]. Transport of AlaArgCys, Extracellular, encoded by SLC15A1 or SLC15A2. Closed in the default model.
- H+ [extracellular] + Alanyl-Arginyl-Glycine [extracellular] -> H+ [cytosol] + Alanyl-Arginyl-Glycine [cytosol]. Transport of AlaArgGly, Extracellular, encoded by SLC15A1 or SLC15A2. Closed in the default model.
- H+ [extracellular] + Alanyl-Asparaginyl-Leucine [extracellular] -> H+ [cytosol] + Alanyl-Asparaginyl-Leucine [cytosol]. Transport of AlaAsnLeu, Extracellular, encoded by SLC15A1 or SLC15A2. Closed in the default model.
- H+ [extracellular] + Alanyl-Glycyl-Lysine [extracellular] -> H+ [cytosol] + Alanyl-Glycyl-Lysine [cytosol]. Transport of AlaGlyLys, Extracellular, encoded by SLC15A1 or SLC15A2. Closed in the default model.
- H+ [extracellular] + Alanyl-Histidyl-Alanine [extracellular] -> H+ [cytosol] + Alanyl-Histidyl-Alanine [cytosol]. Transport of AlaHisAla, Extracellular, encoded by SLC15A1 or SLC15A2. Closed in the default model.
- H+ [extracellular] + Alanyl-Lysine-Threonine [extracellular] -> H+ [cytosol] + Alanyl-Lysine-Threonine [cytosol]. Transport of AlaLysThr, Extracellular, encoded by SLC15A1 or SLC15A2. Closed in the default model.
- H+ [extracellular] + Arginyl-Alanyl-Alanine [extracellular] -> H+ [cytosol] + Arginyl-Alanyl-Alanine [cytosol]. Transport of ArgAlaAla, Extracellular, encoded by SLC15A1 or SLC15A2. Closed in the default model.
- H+ [extracellular] + Arginyl-Alanine-Phenylalanine [extracellular] -> H+ [cytosol] + Arginyl-Alanine-Phenylalanine [cytosol]. Transport of ArgAlaPhe, Extracellular, encoded by SLC15A1 or SLC15A2. Closed in the default model.
- H+ [extracellular] + Arginyl-Alanyl-Threonine [extracellular] -> H+ [cytosol] + Arginyl-Alanyl-Threonine [cytosol]. Transport of ArgAlaThr, Extracellular, encoded by SLC15A1 or SLC15A2. Closed in the default model.
- H+ [extracellular] + Arginyl-Arginine [extracellular] -> H+ [cytosol] + Arginyl-Arginine [cytosol]. Transport of ArgArg, Extracellular, encoded by SLC15A1 or SLC15A2. Closed in the default model.
- H+ [extracellular] + Arginyl-Arginyl-Lysine [extracellular] -> H+ [cytosol] + Arginyl-Arginyl-Lysine [cytosol]. Transport of ArgArgLys, Extracellular, encoded by SLC15A1 or SLC15A2. Closed in the default model.
- H+ [extracellular] + Arginyl-Arginyl-Metheonine [extracellular] -> H+ [cytosol] + Arginyl-Arginyl-Metheonine [cytosol]. Transport of ArgArgMet, Extracellular, encoded by SLC15A1 or SLC15A2. Closed in the default model.
- H+ [extracellular] + Arginyl-Cystinyl-Glycine [extracellular] -> H+ [cytosol] + Arginyl-Cystinyl-Glycine [cytosol]. Transport of ArgCysGly, Extracellular, encoded by SLC15A1 or SLC15A2. Closed in the default model.
- H+ [extracellular] + Arginyl-Cystinyl-Serine [extracellular] -> H+ [cytosol] + Arginyl-Cystinyl-Serine [cytosol]. Transport of ArgCysSer, Extracellular, encoded by SLC15A1 or SLC15A2. Closed in the default model.
- H+ [extracellular] + Arginyl-Glutamyl-Glutamate [extracellular] -> H+ [cytosol] + Arginyl-Glutamyl-Glutamate [cytosol]. Transport of ArgGluGlu, Extracellular, encoded by SLC15A1 or SLC15A2. Closed in the default model.
- H+ [extracellular] + Arginyl-Glutamyl-Proline [extracellular] -> H+ [cytosol] + Arginyl-Glutamyl-Proline [cytosol]. Transport of ArgGluPro, Extracellular, encoded by SLC15A1 or SLC15A2. Closed in the default model.
- H+ [extracellular] + Arginyl-Glycyl-Glycine [extracellular] -> H+ [cytosol] + Arginyl-Glycyl-Glycine [cytosol]. Transport of ArgGlyGly, Extracellular, encoded by SLC15A1 or SLC15A2. Closed in the default model.
- H+ [extracellular] + Arginyl-Histidyl-Threonine [extracellular] -> H+ [cytosol] + Arginyl-Histidyl-Threonine [cytosol]. Transport of ArgHisThr, Extracellular, encoded by SLC15A1 or SLC15A2. Closed in the default model.
- H+ [extracellular] + Arginyl-Leucyl-Phenylalanine [extracellular] -> H+ [cytosol] + Arginyl-Leucyl-Phenylalanine [cytosol]. Transport of ArgLeuPhe, Extracellular, encoded by SLC15A1 or SLC15A2. Closed in the default model.
- H+ [extracellular] + Arginyl-Lysyl-Aspartate [extracellular] -> H+ [cytosol] + Arginyl-Lysyl-Aspartate [cytosol]. Transport of ArgLysAsp, Extracellular, encoded by SLC15A1 or SLC15A2. Closed in the default model.
- H+ [extracellular] + Arginyl-Phenylalanine-Arginine [extracellular] -> H+ [cytosol] + Arginyl-Phenylalanine-Arginine [cytosol]. Transport of ArgPheArg, Extracellular, encoded by SLC15A1 or SLC15A2. Closed in the default model.
- H+ [extracellular] + Arginyl-Prolyl-Methionine [extracellular] -> H+ [cytosol] + Arginyl-Prolyl-Methionine [cytosol]. Transport of ArgProMet, Extracellular, encoded by SLC15A1 or SLC15A2. Closed in the default model.
- H+ [extracellular] + Arginyl-Prolyl-Threonine [extracellular] -> H+ [cytosol] + Arginyl-Prolyl-Threonine [cytosol]. Transport of ArgProThr, Extracellular, encoded by SLC15A1 or SLC15A2. Closed in the default model.
- H+ [extracellular] + Arginyl-Seryl-Serine [extracellular] -> H+ [cytosol] + Arginyl-Seryl-Serine [cytosol]. Transport of ArgSerSer, Extracellular, encoded by SLC15A1 or SLC15A2. Closed in the default model.
- H+ [extracellular] + Argtyrval [extracellular] -> H+ [cytosol] + Argtyrval [cytosol]. Transport of ArgtyrVal, Extracellular, encoded by SLC15A1 or SLC15A2. Closed in the default model.
- H+ [extracellular] + Arginyl-Valyl-Cysteine [extracellular] -> H+ [cytosol] + Arginyl-Valyl-Cysteine [cytosol]. Transport of ArgValCys, Extracellular, encoded by SLC15A1 or SLC15A2. Closed in the default model.
- H+ [extracellular] + Arginyl-Valyl-Tryptophan [extracellular] -> H+ [cytosol] + Arginyl-Valyl-Tryptophan [cytosol]. Transport of ArgValTrp, Extracellular, encoded by SLC15A1 or SLC15A2. Closed in the default model.
- H+ [extracellular] + Asparaginyl-Asparaginyl-Arginine [extracellular] -> H+ [cytosol] + Asparaginyl-Asparaginyl-Arginine [cytosol]. Transport of AsnAsnArg, Extracellular, encoded by SLC15A1 or SLC15A2. Closed in the default model.
- H+ [extracellular] + Asparaginyl-Cysteinyl-Cysteine [extracellular] -> H+ [cytosol] + Asparaginyl-Cysteinyl-Cysteine [cytosol]. Transport of AsnCysCys, Extracellular, encoded by SLC15A1 or SLC15A2. Closed in the default model.
- H+ [extracellular] + Asparaginyl-Methionyl-Proline [extracellular] -> H+ [cytosol] + Asparaginyl-Methionyl-Proline [cytosol]. Transport of AsnMetPro, Extracellular, encoded by SLC15A1 or SLC15A2. Closed in the default model.
- H+ [extracellular] + Asparaginyl-Phenylalanyl-Aspartate [extracellular] -> H+ [cytosol] + Asparaginyl-Phenylalanyl-Aspartate [cytosol]. Transport of AsnPheAsp, Extracellular, encoded by SLC15A1 or SLC15A2. Closed in the default model.
- H+ [extracellular] + Asparaginyl-Phenylalanyl-Cysteine [extracellular] -> H+ [cytosol] + Asparaginyl-Phenylalanyl-Cysteine [cytosol]. Transport of AsnPheCys, Extracellular, encoded by SLC15A1 or SLC15A2. Closed in the default model.
- H+ [extracellular] + Asparaginyl-Tyrosyl-Glycine [extracellular] -> H+ [cytosol] + Asparaginyl-Tyrosyl-Glycine [cytosol]. Transport of AsntyrGly, Extracellular, encoded by SLC15A1 or SLC15A2. Closed in the default model.
- H+ [extracellular] + Asparaginyl-Tyrosyl-Phenylalanine [extracellular] -> H+ [cytosol] + Asparaginyl-Tyrosyl-Phenylalanine [cytosol]. Transport of AsntyrPhe, Extracellular, encoded by SLC15A1 or SLC15A2. Closed in the default model.
- H+ [extracellular] + Asparaginyl-Tyrosyl-Threonine [extracellular] -> H+ [cytosol] + Asparaginyl-Tyrosyl-Threonine [cytosol]. Transport of AsntyrThr, Extracellular, encoded by SLC15A1 or SLC15A2. Closed in the default model.
- H+ [extracellular] + Asparaginyl-Alanyl-Arginine [extracellular] -> H+ [cytosol] + Asparaginyl-Alanyl-Arginine [cytosol]. Transport of AspAlaArg, Extracellular, encoded by SLC15A1 or SLC15A2. Closed in the default model.
- H+ [extracellular] + Aspartyl-Asparaginyl-Glutamate [extracellular] -> H+ [cytosol] + Aspartyl-Asparaginyl-Glutamate [cytosol]. Transport of AspAsnGlu, Extracellular, encoded by SLC15A1 or SLC15A2. Closed in the default model.
- H+ [extracellular] + Aspartyl-Glutamate [extracellular] -> H+ [cytosol] + Aspartyl-Glutamate [cytosol]. Transport of AspGlu, Extracellular, encoded by SLC15A1 or SLC15A2. Closed in the default model.
- H+ [extracellular] + Aspartyl-Glutamyl-Proline [extracellular] -> H+ [cytosol] + Aspartyl-Glutamyl-Proline [cytosol]. Transport of AspGluPro, Extracellular, encoded by SLC15A1 or SLC15A2. Closed in the default model.
- H+ [extracellular] + Aspartyl-Glutamyl-Tryptophan [extracellular] -> H+ [cytosol] + Aspartyl-Glutamyl-Tryptophan [cytosol]. Transport of AspGluTrp, Extracellular, encoded by SLC15A1 or SLC15A2. Closed in the default model.
- H+ [extracellular] + Aspartyl-Histidyl-Cysteine [extracellular] -> H+ [cytosol] + Aspartyl-Histidyl-Cysteine [cytosol]. Transport of AspHisCys, Extracellular, encoded by SLC15A1 or SLC15A2. Closed in the default model.
- H+ [extracellular] + Aspartyl-Histidyl-Proline [extracellular] -> H+ [cytosol] + Aspartyl-Histidyl-Proline [cytosol]. Transport of AspHisPro, Extracellular, encoded by SLC15A1 or SLC15A2. Closed in the default model.
- H+ [extracellular] + Aspartyl-Lysyl-Glutamate [extracellular] -> H+ [cytosol] + Aspartyl-Lysyl-Glutamate [cytosol]. Transport of AspLysGlu, Extracellular, encoded by SLC15A1 or SLC15A2. Closed in the default model.
- H+ [extracellular] + Aspartyl-Lysyl-Histidine [extracellular] -> H+ [cytosol] + Aspartyl-Lysyl-Histidine [cytosol]. Transport of AspLysHis, Extracellular, encoded by SLC15A1 or SLC15A2. Closed in the default model.
- H+ [extracellular] + Aspartyl-Methionyl-Aspartate [extracellular] -> H+ [cytosol] + Aspartyl-Methionyl-Aspartate [cytosol]. Transport of AspMetAsp, Extracellular, encoded by SLC15A1 or SLC15A2. Closed in the default model.
- H+ [extracellular] + Aspartyl-Prolyl-Lysine [extracellular] -> H+ [cytosol] + Aspartyl-Prolyl-Lysine [cytosol]. Transport of AspProLys, Extracellular, encoded by SLC15A1 or SLC15A2. Closed in the default model.
- H+ [extracellular] + Aspartyl-Valyl-Asparagine [extracellular] -> H+ [cytosol] + Aspartyl-Valyl-Asparagine [cytosol]. Transport of AspValAsn, Extracellular, encoded by SLC15A1 or SLC15A2. Closed in the default model.
- H+ [extracellular] + Cystyl-Asparaginyl-Methionine [extracellular] -> H+ [cytosol] + Cystyl-Asparaginyl-Methionine [cytosol]. Transport of CysAsnMet, Extracellular, encoded by SLC15A1 or SLC15A2. Closed in the default model.
- H+ [extracellular] + Cystyl-Aspartyl-Phenylalanine [extracellular] -> H+ [cytosol] + Cystyl-Aspartyl-Phenylalanine [cytosol]. Transport of CysAspPhe, Extracellular, encoded by SLC15A1 or SLC15A2. Closed in the default model.
- H+ [extracellular] + Cystyl-Cysteine [extracellular] -> H+ [cytosol] + Cystyl-Cysteine [cytosol]. Transport of CysCys, Extracellular, encoded by SLC15A1 or SLC15A2. Closed in the default model.
- H+ [extracellular] + Cystyl-Glutaminyl-Methionine [extracellular] -> H+ [cytosol] + Cystyl-Glutaminyl-Methionine [cytosol]. Transport of CysGlnMet, Extracellular, encoded by SLC15A1 or SLC15A2. Closed in the default model.
- H+ [extracellular] + Cystyl-Glutamyl-Histidine [extracellular] -> H+ [cytosol] + Cystyl-Glutamyl-Histidine [cytosol]. Transport of CysGluHis, Extracellular, encoded by SLC15A1 or SLC15A2. Closed in the default model.
- H+ [extracellular] + Cystyl-Glutamyl-Tryptophan [extracellular] -> H+ [cytosol] + Cystyl-Glutamyl-Tryptophan [cytosol]. Transport of CysGluTrp, Extracellular, encoded by SLC15A1 or SLC15A2. Closed in the default model.
- H+ [extracellular] + Cystyl-Leucyl-Threonine [extracellular] -> H+ [cytosol] + Cystyl-Leucyl-Threonine [cytosol]. Transport of CysLeuThr, Extracellular, encoded by SLC15A1 or SLC15A2. Closed in the default model.
- H+ [extracellular] + Cystyl-Seryl-Methionine [extracellular] -> H+ [cytosol] + Cystyl-Seryl-Methionine [cytosol]. Transport of CysSerMet, Extracellular, encoded by SLC15A1 or SLC15A2. Closed in the default model.
- H+ [extracellular] + Cystyl-Tyrosyl-Asparagine [extracellular] -> H+ [cytosol] + Cystyl-Tyrosyl-Asparagine [cytosol]. Transport of CystyrAsn, Extracellular, encoded by SLC15A1 or SLC15A2. Closed in the default model.
- H+ [extracellular] + Glutaminyl-Asparaginyl-Glutamine [extracellular] -> H+ [cytosol] + Glutaminyl-Asparaginyl-Glutamine [cytosol]. Transport of GlnAsnGln, Extracellular, encoded by SLC15A1 or SLC15A2. Closed in the default model.
- H+ [extracellular] + Glutaminyl-Histidyl-Histidine [extracellular] -> H+ [cytosol] + Glutaminyl-Histidyl-Histidine [cytosol]. Transport of GlnHisHis, Extracellular, encoded by SLC15A1 or SLC15A2. Closed in the default model.
- H+ [extracellular] + Glutaminyl-Histidyl-Lysine [extracellular] -> H+ [cytosol] + Glutaminyl-Histidyl-Lysine [cytosol]. Transport of GlnHisLys, Extracellular, encoded by SLC15A1 or SLC15A2. Closed in the default model.
- H+ [extracellular] + Glutaminyl-Lysyl-Lysine [extracellular] -> H+ [cytosol] + Glutaminyl-Lysyl-Lysine [cytosol]. Transport of GlnLysLys, Extracellular, encoded by SLC15A1 or SLC15A2. Closed in the default model.
- H+ [extracellular] + Glutaminyl-Lysyl-Tryptophan [extracellular] -> H+ [cytosol] + Glutaminyl-Lysyl-Tryptophan [cytosol]. Transport of GlnLysTrp, Extracellular, encoded by SLC15A1 or SLC15A2. Closed in the default model.
- H+ [extracellular] + Glutaminyl-Prolyl-Glutamate [extracellular] -> H+ [cytosol] + Glutaminyl-Prolyl-Glutamate [cytosol]. Transport of GlnProGlu, Extracellular, encoded by SLC15A1 or SLC15A2. Closed in the default model.
- H+ [extracellular] + Glutaminyl-Tryptophanyl-Glutamate [extracellular] -> H+ [cytosol] + Glutaminyl-Tryptophanyl-Glutamate [cytosol]. Transport of GlnTrpGlu, Extracellular, encoded by SLC15A1 or SLC15A2. Closed in the default model.
- H+ [extracellular] + Glutaminyl-Tyrosyl-Leucine [extracellular] -> H+ [cytosol] + Glutaminyl-Tyrosyl-Leucine [cytosol]. Transport of GlntyrLeu, Extracellular, encoded by SLC15A1 or SLC15A2. Closed in the default model.
- H+ [extracellular] + Glutaminyl-Arginyl-Leucine [extracellular] -> H+ [cytosol] + Glutaminyl-Arginyl-Leucine [cytosol]. Transport of GluArgLeu, Extracellular, encoded by SLC15A1 or SLC15A2. Closed in the default model.
- H+ [extracellular] + Glutaminyl-Asparaginyl-Leucine [extracellular] -> H+ [cytosol] + Glutaminyl-Asparaginyl-Leucine [cytosol]. Transport of GluAsnLeu, Extracellular, encoded by SLC15A1 or SLC15A2. Closed in the default model.
- H+ [extracellular] + Glutamyl-Glutamate [extracellular] -> H+ [cytosol] + Glutamyl-Glutamate [cytosol]. Transport of GluGlu, Extracellular, encoded by SLC15A1 or SLC15A2. Closed in the default model.
- H+ [extracellular] + Glutamyl-Isoleucyl-Lysine [extracellular] -> H+ [cytosol] + Glutamyl-Isoleucyl-Lysine [cytosol]. Transport of GluIleLys, Extracellular, encoded by SLC15A1 or SLC15A2. Closed in the default model.
- H+ [extracellular] + Glutamyl-Leucine [extracellular] -> H+ [cytosol] + Glutamyl-Leucine [cytosol]. Transport of GluLeu, Extracellular, encoded by SLC15A1 or SLC15A2. Closed in the default model.
- H+ [extracellular] + Glutamyl-Methionine [extracellular] -> H+ [cytosol] + Glutamyl-Methionine [cytosol]. Transport of GluMet, Extracellular, encoded by SLC15A1 or SLC15A2. Closed in the default model.
- H+ [extracellular] + Glutamyl-Methioninyl-Histidine [extracellular] -> H+ [cytosol] + Glutamyl-Methioninyl-Histidine [cytosol]. Transport of GluMetHis, Extracellular, encoded by SLC15A1 or SLC15A2. Closed in the default model.
- H+ [extracellular] + Glutamyl-Threonine [extracellular] -> H+ [cytosol] + Glutamyl-Threonine [cytosol]. Transport of GluThr, Extracellular, encoded by SLC15A1 or SLC15A2. Closed in the default model.
- H+ [extracellular] + Glutamyl-Threonyl-Lysine [extracellular] -> H+ [cytosol] + Glutamyl-Threonyl-Lysine [cytosol]. Transport of GluThrLys, Extracellular, encoded by SLC15A1 or SLC15A2. Closed in the default model.
- H+ [extracellular] + Glutamyl-Tryptophanyl-Alanine [extracellular] -> H+ [cytosol] + Glutamyl-Tryptophanyl-Alanine [cytosol]. Transport of GluTrpAla, Extracellular, encoded by SLC15A1 or SLC15A2. Closed in the default model.
- H+ [extracellular] + Glycyl-Histidyl-Asparagine [extracellular] -> H+ [cytosol] + Glycyl-Histidyl-Asparagine [cytosol]. Transport of GlyHisAsn, Extracellular, encoded by SLC15A1 or SLC15A2. Closed in the default model.
- H+ [extracellular] + Glycyl-Histidyl-Lysine [extracellular] -> H+ [cytosol] + Glycyl-Histidyl-Lysine [cytosol]. Transport of GlyHisLys, Extracellular, encoded by SLC15A1 or SLC15A2. Closed in the default model.
- H+ [extracellular] + Glycyl-Lysyl-Cysteine [extracellular] -> H+ [cytosol] + Glycyl-Lysyl-Cysteine [cytosol]. Transport of GlyLysCys, Extracellular, encoded by SLC15A1 or SLC15A2. Closed in the default model.
- H+ [extracellular] + Glycyl-Lysyl-Phenylalanine [extracellular] -> H+ [cytosol] + Glycyl-Lysyl-Phenylalanine [cytosol]. Transport of GlyLysPhe, Extracellular, encoded by SLC15A1 or SLC15A2. Closed in the default model.
- H+ [extracellular] + Glycyl-Tyrosyl-Lysine [extracellular] -> H+ [cytosol] + Glycyl-Tyrosyl-Lysine [cytosol]. Transport of GlytyrLys, Extracellular, encoded by SLC15A1 or SLC15A2. Closed in the default model.
- H+ [extracellular] + Glycyl-Valyl-Histidine [extracellular] -> H+ [cytosol] + Glycyl-Valyl-Histidine [cytosol]. Transport of GlyValHis, Extracellular, encoded by SLC15A1 or SLC15A2. Closed in the default model.
- H+ [extracellular] + Histidyl-Arginyl-Cysteine [extracellular] -> H+ [cytosol] + Histidyl-Arginyl-Cysteine [cytosol]. Transport of HisArgCys, Extracellular, encoded by SLC15A1 or SLC15A2. Closed in the default model.
- H+ [extracellular] + Histidyl-Arginyl-Serine [extracellular] -> H+ [cytosol] + Histidyl-Arginyl-Serine [cytosol]. Transport of HisArgSer, Extracellular, encoded by SLC15A1 or SLC15A2. Closed in the default model.
- H+ [extracellular] + Histidyl-Aspartate [extracellular] -> H+ [cytosol] + Histidyl-Aspartate [cytosol]. Transport of HisAsp, Extracellular, encoded by SLC15A1 or SLC15A2. Closed in the default model.
- H+ [extracellular] + Histidyl-Cystyl-Cysteine [extracellular] -> H+ [cytosol] + Histidyl-Cystyl-Cysteine [cytosol]. Transport of HisCysCys, Extracellular, encoded by SLC15A1 or SLC15A2. Closed in the default model.
- H+ [extracellular] + Histidyl-Glutaminyl-Alanine [extracellular] -> H+ [cytosol] + Histidyl-Glutaminyl-Alanine [cytosol]. Transport of HisGlnAla, Extracellular, encoded by SLC15A1 or SLC15A2. Closed in the default model.
- H+ [extracellular] + Histidyl-Glutamate [extracellular] -> H+ [cytosol] + Histidyl-Glutamate [cytosol]. Transport of HisGlu, Extracellular, encoded by SLC15A1 or SLC15A2. Closed in the default model.
- H+ [extracellular] + Histidyl-Glutamyl-Glutamine [extracellular] -> H+ [cytosol] + Histidyl-Glutamyl-Glutamine [cytosol]. Transport of HisGluGln, Extracellular, encoded by SLC15A1 or SLC15A2. Closed in the default model.
- H+ [extracellular] + Histidyl-Lysyl-Lysine [extracellular] -> H+ [cytosol] + Histidyl-Lysyl-Lysine [cytosol]. Transport of HisGlyLys, Extracellular, encoded by SLC15A1 or SLC15A2. Closed in the default model.
- H+ [extracellular] + Histidyl-Histidyl-Lysine [extracellular] -> H+ [cytosol] + Histidyl-Histidyl-Lysine [cytosol]. Transport of HisHisLys, Extracellular, encoded by SLC15A1 or SLC15A2. Closed in the default model.
- H+ [extracellular] + Histidyl-Lysyl-Alanine [extracellular] -> H+ [cytosol] + Histidyl-Lysyl-Alanine [cytosol]. Transport of HisLysAla, Extracellular, encoded by SLC15A1 or SLC15A2. Closed in the default model.
- H+ [extracellular] + Histidyl-Lysyl-Glutamate [extracellular] -> H+ [cytosol] + Histidyl-Lysyl-Glutamate [cytosol]. Transport of HisLysGlu, Extracellular, encoded by SLC15A1 or SLC15A2. Closed in the default model.
- H+ [extracellular] + Histidyl-Lysyl-Isoleucine [extracellular] -> H+ [cytosol] + Histidyl-Lysyl-Isoleucine [cytosol]. Transport of HisLysIle, Extracellular, encoded by SLC15A1 or SLC15A2. Closed in the default model.
- H+ [extracellular] + Histidyl-Lysyl-Threonine [extracellular] -> H+ [cytosol] + Histidyl-Lysyl-Threonine [cytosol]. Transport of HisLysThr, Extracellular, encoded by SLC15A1 or SLC15A2. Closed in the default model.
- H+ [extracellular] + Histidyl-Lysyl-Valine [extracellular] -> H+ [cytosol] + Histidyl-Lysyl-Valine [cytosol]. Transport of HisLysVal, Extracellular, encoded by SLC15A1 or SLC15A2. Closed in the default model.
- H+ [extracellular] + Histidyl-Methionine [extracellular] -> H+ [cytosol] + Histidyl-Methionine [cytosol]. Transport of HisMet, Extracellular, encoded by SLC15A1 or SLC15A2. Closed in the default model.
- H+ [extracellular] + Histidyl-Methionyl-Glutamine [extracellular] -> H+ [cytosol] + Histidyl-Methionyl-Glutamine [cytosol]. Transport of HisMetGln, Extracellular, encoded by SLC15A1 or SLC15A2. Closed in the default model.
- H+ [extracellular] + Histidyl-Phenylalanyl-Arginine [extracellular] -> H+ [cytosol] + Histidyl-Phenylalanyl-Arginine [cytosol]. Transport of HisPheArg, Extracellular, encoded by SLC15A1 or SLC15A2. Closed in the default model.
- H+ [extracellular] + Histidyl-Prolyl-Lysine [extracellular] -> H+ [cytosol] + Histidyl-Prolyl-Lysine [cytosol]. Transport of HisProLys, Extracellular, encoded by SLC15A1 or SLC15A2. Closed in the default model.
- H+ [extracellular] + Histidyl-Tryptophanyl-Histidine [extracellular] -> H+ [cytosol] + Histidyl-Tryptophanyl-Histidine [cytosol]. Transport of HisTrpHis, Extracellular, encoded by SLC15A1 or SLC15A2. Closed in the default model.
- H+ [extracellular] + Isoleucyl-Arginyl-Isoleucine [extracellular] -> H+ [cytosol] + Isoleucyl-Arginyl-Isoleucine [cytosol]. Transport of IleArgIle, Extracellular, encoded by SLC15A1 or SLC15A2. Closed in the default model.